Sulfur metabolism in Escherichia coli PA32
Subsystem of AGORA2 Escherichia coli PA32, a genome-scale metabolic model of Escherichia coli PA32, version 2.01. It holds 7 reactions and 9 genes.

1. Sulfate adenyltransferase (SADT2), EC 2.7.7.4
   ATP + GTP + H2O + sulfate => 5-adenylyl sulfate(2-) + GDP + phosphate + Diphosphate  (cytosol)
   Genes: ECPA32_RS08285 and ECPA32_RS08290
   MetaNetX MNXR69878

2. Taurine dioxygenase (TAUDO), EC 1.14.11.17
   2-Oxoglutarate + O2 + Taurine => Aminoacetaldehyde + CO2 + H+ + Sulfite + Succinate  (cytosol)
   Genes: ECPA32_RS22535
   MetaNetX MNXR69939

3. sulfite reductase (NADPH2) (SULRi), EC 1.8.1.2
   5 H+ + 3 NADPH + Sulfite => 3 H2O + Hydrogen sulfide + 3 NADP+  (cytosol)
   Genes: 1005503.3.3516_14.peg or 1005503.3.3517_15.peg

4. Thiosulfate Sulfurtransferase (THSFST), EC 2.8.1.1
   hydrogen cyanide + thiosulfate(2-) <=> H+ + Sulfite + thiocyanate  (cytosol)
   Genes: ECPA32_RS05080
   MetaNetX MNXR68599

5. FMN-dependent monooxygenase taurine (TFMO2)
   Reduced FMN + O2 + Taurine => Aminoacetaldehyde + FMN + H2O + H+ + Sulfite  (cytosol)
   Genes: ECPA32_RS19585
   MetaNetX MNXR82821

6. AMP,sulfite:thioredoxin-disulfide oxidoreductase(adenosine-5-phosphosulfate-forming) (PAAMOR), EC 1.8.4.10
   H2O + Phosphoadenosine phosphosulfate + Reduced thioredoxin => AMP + 2 H+ + phosphate + Sulfite + Oxidized thioredoxin  (cytosol)
   Genes: unknown gene and ECPA32_RS08235
   MetaNetX MNXR81713

7. Thioredoxin reductase (EC 1.8.1.9) (TRDRr)
   H+ + NADPH + Oxidized thioredoxin <=> NADP+ + Reduced thioredoxin  (cytosol)
   Genes: ECPA32_RS19810
   MetaNetX MNXR84310

Genes: ECPA32_RS08235, ECPA32_RS08285, ECPA32_RS08290, 1005503.3.3516_14.peg, 1005503.3.3517_15.peg, ECPA32_RS22535, ECPA32_RS19585, ECPA32_RS05080, ECPA32_RS19810